One subsystem of bsubtilis (hollowjellyfish0405/GEM-Analysis-gapseq-AlphaGEM-Zebrafish), a genome-scale metabolic model of an organism or community that the file does not name: 37 reactions and 8 genes.

- NAD + (S)-3-Hydroxybutyryl-CoA ⇌ H+ + NADH + Acetoacetyl-CoA in the cytosol. (S)-3-Hydroxybutanoyl-CoA:NAD+ oxidoreductase (EC 1.1.1.35), encoded by sp_O32178_O32178. KEGG R01975; MetaNetX MNXR100541.
- 2 Acetyl-CoA ⇌ CoA + Acetoacetyl-CoA in the cytosol. Acetyl-CoA:acetyl-CoA C-acetyltransferase (EC 2.3.1.16, 2.3.1.9), encoded by sp_O32177_O32177 or sp_P45855_P45855. KEGG R00238; MetaNetX MNXR95194.
- (S)-3-Hydroxybutyryl-CoA ⇌ H2O + Crotonyl-CoA in the cytosol. (S)-3-Hydroxybutanoyl-CoA hydro-lyase (EC 4.2.1.55), encoded by sp_O07533_O07533 or sp_O34893_O34893. KEGG R03026; MetaNetX MNXR97883.
- (R)-3-Hydroxybutanoyl-CoA ⇌ H2O + Crotonyl-CoA in the cytosol. (3R)-3-Hydroxybutanoyl-CoA hydro-lyase (EC 4.2.1.55), encoded by sp_O07533_O07533 or sp_O34893_O34893. KEGG R03027; MetaNetX MNXR107898.
- H2O + H+ + Crotonyl-CoA ⇌ 3-Hydroxybutanoyl-CoA in the cytosol. rxn03874 (EC 4.2.1.55), encoded by sp_O07533_O07533 or sp_O34893_O34893. KEGG R05595; MetaNetX MNXR109706.
- (S)-3-Hydroxydodecanoyl-CoA ⇌ H2O + (2E)-Dodecenoyl-CoA in the cytosol. (S)-3-Hydroxydodecanoyl-CoA hydro-lyase (EC 4.2.1.74), encoded by sp_O07533_O07533 or sp_P94549_P94549 or sp_O34893_O34893. KEGG R04170; MetaNetX MNXR97890.
- NAD + (S)-3-Hydroxyhexadecanoyl-CoA ⇌ H+ + NADH + 3-Oxopalmitoyl-CoA in the cytosol. (S)-3-Hydroxyhexadecanoyl-CoA:NAD+ oxidoreductase (EC 1.1.1.35), encoded by sp_O32178_O32178. KEGG R04737; MetaNetX MNXR100548.
- (S)-3-Hydroxyhexadecanoyl-CoA ⇌ H2O + (2E)-Hexadecenoyl-CoA in the cytosol. (S)-3-Hydroxyhexadecanoyl-CoA hydro-lyase (EC 4.2.1.74), encoded by sp_O07533_O07533 or sp_P94549_P94549 or sp_O34893_O34893. KEGG R04738; MetaNetX MNXR97892.
- NAD + (S)-3-Hydroxydodecanoyl-CoA ⇌ H+ + NADH + 3-Oxododecanoyl-CoA in the cytosol. (S)-3-Hydroxydodecanoyl-CoA:NAD+ oxidoreductase (EC 1.1.1.35), encoded by sp_O32178_O32178. KEGG R04741; MetaNetX MNXR100546.
- NAD + (S)-Hydroxydecanoyl-CoA ⇌ H+ + NADH + 3-Oxodecanoyl-CoA in the cytosol. (S)-Hydroxydecanoyl-CoA:NAD+ oxidoreductase (EC 1.1.1.35), encoded by sp_O32178_O32178. KEGG R04743; MetaNetX MNXR100545.
- (S)-Hydroxydecanoyl-CoA ⇌ H2O + (2E)-Decenoyl-CoA in the cytosol. (S)-Hydroxydecanoyl-CoA hydro-lyase (EC 4.2.1.74), encoded by sp_O07533_O07533 or sp_P94549_P94549 or sp_O34893_O34893. KEGG R04744; MetaNetX MNXR97889.
- NAD + (S)-Hydroxyoctanoyl-CoA ⇌ H+ + NADH + 3-Oxooctanoyl-CoA in the cytosol. (S)-Hydroxyoctanoyl-CoA:NAD+ oxidoreductase (EC 1.1.1.35), encoded by sp_O32178_O32178. KEGG R04745; MetaNetX MNXR100544.
- (S)-Hydroxyoctanoyl-CoA ⇌ H2O + (2E)-Octenoyl-CoA in the cytosol. (S)-Hydroxyoctanoyl-CoA hydro-lyase (EC 4.2.1.74), encoded by sp_O07533_O07533 or sp_P94549_P94549 or sp_O34893_O34893. KEGG R04746; MetaNetX MNXR97888.
- NAD + (S)-Hydroxyhexanoyl-CoA ⇌ H+ + NADH + 3-Oxohexanoyl-CoA in the cytosol. (S)-Hydroxyhexanoyl-CoA:NAD+ oxidoreductase (EC 1.1.1.35), encoded by sp_O32178_O32178. KEGG R04748; MetaNetX MNXR100543.
- Acetyl-CoA + Butyryl-CoA ⇌ CoA + 3-Oxohexanoyl-CoA in the cytosol. butanoyl-CoA:acetyl-CoA C-butanoyltransferase (EC 2.3.1.9, 2.3.1.16), encoded by (sp_O32177_O32177 and sp_P45855_P45855) or sp_O07618_O07618. KEGG R01177; MetaNetX MNXR95196.
- (S)-Hydroxyhexanoyl-CoA ⇌ H2O + (2E)-Hexenoyl-CoA in the cytosol. (S)-Hydroxyhexanoyl-CoA hydro-lyase (EC 4.2.1.74), encoded by sp_O07533_O07533 or sp_P94549_P94549 or sp_O34893_O34893. KEGG R04749; MetaNetX MNXR97886.
- NAD + 3alpha,7alpha,24-Trihydroxy-5beta-cholestanoyl-CoA ⇌ H+ + NADH + 3alpha,7alpha-Dihydroxy-5beta-24-oxocholestanoyl-CoA in the cytosol. 3alpha,7alpha,24-trihydroxy-5beta-cholestanoyl-CoA:NAD+ oxidoreductase (EC 1.1.1.35), encoded by sp_O32178_O32178. KEGG R04810; MetaNetX MNXR109134.
- NAD + 3alpha,7alpha,12alpha,24-Tetrahydroxy-5beta-cholestanoyl-CoA ⇌ H+ + NADH + 3alpha,7alpha,12alpha-Trihydroxy-5beta-24-oxocholestanoyl-CoA in the cytosol. 3alpha,7alpha,12alpha,24-tetrahydroxy-5beta-cholestanoyl-CoA:NAD+ oxidoreductase (EC 1.1.1.35), encoded by sp_O32178_O32178. KEGG R04812; MetaNetX MNXR109136.
- NAD + (24R,25R)-3alpha,7alpha,12alpha,24-Tetrahydroxy-5beta-cholestan-26- oyl-CoA ⇌ H+ + NADH + 3alpha,7alpha,12alpha-Trihydroxy-5beta-24-oxocholestanoyl-CoA in the cytosol. 3alpha,7alpha,12alpha,24-tetrahydroxy-5beta-cholestanoyl-CoA:NAD+ oxidoreductase (EC 1.1.1.35), encoded by sp_O32178_O32178.
- NAD + (Hydroxymethylphenyl)succinyl-CoA ⇌ H+ + NADH + Benzoylsuccinyl-CoA in the cytosol. (3S)-3-Hydroxyacyl-CoA:NAD+ oxidoreductase (EC 1.1.1.35), encoded by sp_O32178_O32178. KEGG R05575; MetaNetX MNXR109693.
- H+ + NADH + 3-Oxoadipyl-CoA → NAD + (3S)-3-Hydroxyadipyl-CoA in the cytosol. (S)-3-hydroxyacyl-CoA:NAD+ oxidoreductase (EC 1.1.1.35), encoded by sp_O32178_O32178 or sp_P45856_P45856. KEGG R06941; MetaNetX MNXR100555.
- NAD + (S)-3-Hydroxyacyl-CoA ⇌ H+ + NADH + 3-Oxoacyl-CoA in the cytosol. (3S)-3-Hydroxyacyl-CoA:NAD+ oxidoreductase (EC 1.1.1.35), encoded by sp_O32178_O32178. KEGG R01778; MetaNetX MNXR100551.
- (S)-3-Hydroxyacyl-CoA ⇌ H2O + trans-2-Enoyl-CoA in the cytosol. (3S)-3-Hydroxyacyl-CoA hydro-lyase (EC 4.2.1.74), encoded by sp_O07533_O07533 or sp_P94549_P94549 or sp_O34893_O34893. KEGG R02685; MetaNetX MNXR107667.
- H+ + NADH + 3-Oxotetradecanoyl-CoA → NAD + (S)-3-Hydroxytetradecanoyl-CoA in the cytosol. (S)-3-Hydroxytetradecanoyl-CoA:NAD+ oxidoreductase (EC 1.1.1.35), encoded by sp_O32178_O32178. KEGG R04739; MetaNetX MNXR100547.
- (S)-3-Hydroxytetradecanoyl-CoA ⇌ H2O + (2E)-Tetradecenoyl-CoA in the cytosol. (S)-3-Hydroxytetradecanoyl-CoA hydro-lyase (EC 4.2.1.74), encoded by sp_O07533_O07533 or sp_P94549_P94549 or sp_O34893_O34893. KEGG R04740; MetaNetX MNXR97891.
- 3-Hydroxy-OPC8-CoA ⇌ H2O + trans-2-Enoyl-OPC8-CoA in the cytosol. rxn07679 (EC 4.2.1.74), encoded by sp_O07533_O07533 or sp_P94549_P94549 or sp_O34893_O34893. KEGG R07889; MetaNetX MNXR111472.
- NAD + 3-Hydroxy-OPC8-CoA ⇌ H+ + NADH + 3-Oxo-OPC8-CoA in the cytosol. rxn07680 (EC 1.1.1.35), encoded by sp_O32178_O32178. KEGG R07890; MetaNetX MNXR111473.
- 3-Hydroxy-OPC6-CoA ⇌ H2O + trans-2-Enoyl-OPC6-CoA in the cytosol. rxn07683 (EC 4.2.1.74), encoded by sp_O07533_O07533 or sp_P94549_P94549 or sp_O34893_O34893. KEGG R07893; MetaNetX MNXR111476.
- NAD + 3-Hydroxy-OPC6-CoA ⇌ H+ + NADH + 3-Oxo-OPC6-CoA in the cytosol. rxn07684 (EC 1.1.1.35), encoded by sp_O32178_O32178. KEGG R07894; MetaNetX MNXR111477.
- 3-Hydroxy-OPC4-CoA ⇌ H2O + trans-2-Enoyl-OPC4-CoA in the cytosol. rxn07687 (EC 4.2.1.74), encoded by sp_O07533_O07533 or sp_P94549_P94549 or sp_O34893_O34893. KEGG R07897; MetaNetX MNXR111480.
- NAD + 3-Hydroxy-OPC4-CoA ⇌ H+ + NADH + 3-Oxo-OPC4-CoA in the cytosol. rxn07688 (EC 1.1.1.35), encoded by sp_O32178_O32178. KEGG R07898; MetaNetX MNXR111481.
- NAD + 3-Hydroxy-5-methylhex-4-enoyl-CoA ⇌ H+ + NADH + 5-Methyl-3-oxo-4-hexenoyl-CoA in the cytosol. 3-hydroxy-5-methylhex-4-enoyl-CoA:NAD+ oxidoreductase (EC 1.1.1.35), encoded by sp_O32178_O32178. KEGG R08094; MetaNetX MNXR111673.
- NAD + (S)-3-Hydroxyoctadecanoyl-CoA → H+ + NADH + 3-Oxostearoyl-CoA in the cytosol. 3-hydroxyacyl-CoA dehydrogenase (3-oxooctadecanoyl-CoA) (EC 1.1.1.35), encoded by sp_O32178_O32178.
- NAD + (2R)-3-hydroxy-2-methylpropanoate ⇌ H+ + NADH + (2S)-2-methyl-3-oxopropanoate in the cytosol. 3-Hydroxy-2-methylpropanoate:NAD+ oxidoreductase (EC 1.1.1.35), encoded by sp_O32178_O32178.
- H+ + CO2 + Acetyl-CoA + 2 Reducedferredoxin ⇌ Pyruvate + CoA + 2 Oxidizedferredoxin in the cytosol. pyruvate ferredoxin oxidoreductase (EC 1.2.7.1, 1.2.7.2), no gene assigned.
- 2 H+ + Pyruvate + CoA + FMN → CO2 + Acetyl-CoA + FMNH2 in the cytosol. PDH2 (EC 1.2.7.1, 1.2.7.2), no gene assigned.
- CoA + 2-Oxobutyrate + 2 Oxidizedferredoxin → H+ + CO2 + Propionyl-CoA + 2 Reducedferredoxin in the cytosol. 2-oxobutanoate:ferredoxin 2-oxidoreductase (CoA-propionylating) (EC 1.2.7.1, 1.2.7.2), no gene assigned.

Subsystem: pyruvate fermentation to hexanol (engineered)